bin25.mdl (vicru93/Community-scale-metabolic-modelling-in-AD): genome-scale metabolic model of an organism or community that the file does not name
File bin25.mdl.xml in the GitHub repository vicru93/Community-scale-metabolic-modelling-in-AD.

The model has 868 reactions, 831 metabolites and 882 genes. Metabolites by compartment: cytosol 724, extracellular space 107.
The model file names no subsystems; reactions are grouped by the subsystem or pathway that their identifiers have in BiGG, VMH, KEGG or MetaCyc, so a group may be only a fragment of its pathway.

Subsystems (reactions, genes):
- Exchange and demand reactions: 109, 0
- Reactions with no subsystem: 87, 228
- Transport: 66, 81
- Pyrimidine metabolism: 54, 49
- Purine metabolism: 52, 51
- Fatty acid biosynthesis: 35, 15
- Glycerophospholipid metabolism: 28, 14
- Transport, Inner Membrane: 19, 45
- Galactose metabolism: 16, 27
- Glycine, serine and threonine metabolism: 16, 34
- Porphyrin and chlorophyll metabolism: 16, 2
- Pentose phosphate pathway: 15, 24
- Glycolysis / Gluconeogenesis: 14, 43
- Transport, extracellular: 14, 17
- Arginine and proline metabolism: 12, 18
- Alanine, aspartate and glutamate metabolism: 12, 23
- Terpenoid backbone biosynthesis: 12, 22
- Lipopolysaccharide biosynthesis: 12, 4
- Histidine metabolism: 10, 2
- Ubiquinone and other terpenoid-quinone biosynthesis: 10, 2
- Pantothenate and CoA biosynthesis: 9, 9
- Amino sugar and nucleotide sugar metabolism: 9, 25
- Nicotinate and nicotinamide metabolism: 9, 18
- Alternate Carbon Metabolism: 8, 32
- Inorganic Ion Transport and Metabolism: 8, 37
- Lysine biosynthesis: 8, 12
- Peptidoglycan biosynthesis: 7, 10
- Murein Recycling: 7, 12
- Pyruvate metabolism: 7, 16
- Vitamin B6 metabolism: 7, 8
- Glyoxylate and dicarboxylate metabolism: 7, 4
- Valine, leucine and isoleucine biosynthesis: 7, 2
- Cysteine and methionine metabolism: 6, 15
- Fatty acid elongation: 6, 2
- Folate biosynthesis: 6, 2
- Glutathione metabolism: 5, 6
- Pentose and glucuronate interconversions: 5, 13
- Oxidative Phosphorylation: 5, 10
- Starch and sucrose metabolism: 5, 10
- One carbon pool by folate: 5, 5
- biotin biosynthesis I: 5, 4
- Cofactor and Prosthetic Group Biosynthesis: 5, 0
- Methane metabolism: 4, 8
- Fructose and mannose metabolism: 4, 10
- Valine, leucine and isoleucine degradation: 4, 4
- superpathway of chorismate metabolism: 4, 0
- Cell Envelope Biosynthesis: 3, 4
- Fatty Acid Degradation: 3, 2
- D-Alanine metabolism: 3, 6
- Nitrogen metabolism: 3, 2
- Nucleotide Salvage Pathway: 3, 4
- Transport, Outer Membrane Porin: 3, 1
- staphyloxanthin biosynthesis: 3, 2
- Transport, Mitochondrial: 3, 0
- Amino Acid Metabolism: 2, 2
- Cysteine Metabolism: 2, 4
- Taurine and hypotaurine metabolism: 2, 4
- Phenylalanine metabolism: 2, 2
- Carbon fixation in photosynthetic organisms: 2, 6
- Lipoic acid metabolism: 2, 2
- Murein Biosynthesis: 2, 4
- Biotin metabolism: 2, 1
- Lysine degradation: 2, 1
- Propanoate metabolism: 2, 4
- D-Glutamine and D-glutamate metabolism: 2, 6
- Sulfur metabolism: 2, 0
- Riboflavin metabolism: 2, 0
- Phenylalanine, tyrosine and tryptophan biosynthesis: 2, 0
- (aminomethyl)phosphonate degradation: 1, 2
- 2-deoxy-D-glucose 6-phosphate degradation: 1, 1
- Citrate cycle (TCA cycle): 1, 2
- Cyanoamino acid metabolism: 1, 1
- L-lysine biosynthesis I: 1, 2
- Teichoic acid biosynthesis: 1, 2
- Peptidoglycan Metabolism: 1, 2
- Purine and Pyrimidine Biosynthesis: 1, 2
- superoxide radicals degradation: 1, 2
- rubber biosynthesis: 1, 2
- Alanine and Aspartate Metabolism: 1, 2
- heterolactic fermentation: 1, 2
- Methionine Metabolism: 1, 2
- superpathway of methylglyoxal degradation: 1, 2
- aerobic respiration I (cytochrome c): 1, 6
- acetoin degradation: 1, 4
- ophiobolin F biosynthesis: 1, 2
- enterobacterial common antigen biosynthesis: 1, 2
- Quinone Biosynthesis: 1, 2
- Streptomycin biosynthesis: 1, 2
- Glycerolipid metabolism: 1, 2
- Nucleotide Metabolism: 1, 2
- 9-decynoate biosynthesis: 1, 4
- sedoheptulose bisphosphate bypass: 1, 2
- pentose phosphate pathway (oxidative branch) I: 1, 2
- pyruvate fermentation to acetate and lactate I: 1, 6
- PEP-dependent transporter: 1, 2
- ATP biosynthesis: 1, 10
- Carotenoid biosynthesis: 1, 2
- thioredoxin pathway: 1, 6
- thiazole biosynthesis I (facultative anaerobic bacteria): 1, 2
- glycogen degradation I: 1, 2
- Transport, Nuclear: 1, 0
- Tryptophan metabolism: 1, 0
- aminopropanol phosphate biosynthesis II: 1, 0
- L-lysine degradation VII: 1, 0
- superpathway of (Kdo)2-lipid A biosynthesis: 1, 0
- Threonine and Lysine Metabolism: 1, 0
- iron reduction and absorption: 1, 0
- Valine, leucine, and isoleucine metabolism: 1, 0
- Synthesis and degradation of ketone bodies: 1, 0
- Citric Acid Cycle: 1, 0
- Fatty acid synthesis: 1, 0
- Thiamine metabolism: 1, 0
- L-valine degradation I: 1, 0

Biomass reaction GramNegativeBiomass: 0.0121667 DNA + 0.544167 Protein + 0.191167 mRNA + 0.00160004 CoA + 0.00160004 ACP + 0.00160004 NAD + 0.00160004 NADP + 0.00160004 K+ + 0.00160004 Mg + 0.00160004 fe3 + 0.00160004 Ca2+ + 0.00160004 Cl- + 0.00160004 Co2+ + 0.00160004 Cu2+ + 0.00160004 FAD + 0.00160004 Fe2+ + 0.00160004 Mn2+ + 0.00160004 Sulfate + 0.00160004 Zn2+ + 0.00160004 Pyridoxal phosphate + 0.00160004 Riboflavin + 0.00160004 S-Adenosyl-L-methionine + 0.00160004 10-Formyltetrahydrofolate + 0.00160004 Tetrahydrofolate + 0.00160004 5-Methyltetrahydrofolate + 0.00160004 GSH + 0.00160004 Heme + 0.00160004 Siroheme + 0.00160004 Spermidine + 0.00160004 Putrescine + 0.00160004 TPP + 0.00160004 Ubiquinone-8 + 0.00160004 2-Demethylmenaquinone 8 + 0.00160004 Menaquinone 8 + 0.00160004 Calomide + 0.0248035 Stearoylcardiolipin (B. subtilis) + 0.0248035 Phosphatidylglycerol dioctadecanoyl + 0.0248035 phosphatidylethanolamine dioctadecanoyl + 0.0320793 Lauroyl-KDO2-lipid IV(A) + 0.0320793 Bactoprenyl diphosphate + 0.0320793 Peptidoglycan polymer (n subunits) + 40 ATP + 40 H2O => 0.00160004 apo-ACP + 39.9984 Phosphate + 0.00160004 Dimethylbenzimidazole + 0.00160004 Cobinamide + 0.0320793 Peptidoglycan polymer (n-1 subunits) + 40 ADP + 40 H+ + Biomass